One subsystem of EMBL GEMs Bacteroides coprophilus DSM 18228 JCM 13818, a genome-scale metabolic model of Bacteroides coprophilus DSM 18228 JCM 13818: 16 reactions and 11 genes.
The model file names no subsystems; reactions are grouped by the subsystem or pathway that their identifiers have in BiGG, VMH, KEGG or MetaCyc, so a group may be only a fragment of its pathway.

reaction | equation | compartment | EC | gene rule | PMID
Homoserine O trans acetylase | Acetyl-CoA + L-Homoserine <-> Coenzyme A + O Acetyl L homoserine | cytosol | 2.3.1.31 | I6J50_RS02615 or metA | -
O acetylhomoserine  thiol  lyase | Hydrogen sulfide + O Acetyl L homoserine -> Acetate + H+ + L-Homocysteine | cytosol | 2.5.1.49 | I6J50_RS02615 or I6J50_RS16485 | -
Methionine synthase | 5-Methyltetrahydrofolate + L-Homocysteine -> H+ + L-Methionine + 5,6,7,8-Tetrahydrofolate | cytosol | 2.1.1.13 | metH or I6J50_RS00915 or WP_050765356.1 | -
Methionine adenosyltransferase | ATP + H2O + L-Methionine -> S-Adenosyl-L-methionine + Phosphate + Diphosphate | cytosol | 2.5.1.6 | metK | -
Cytosine 5 methyltransferase | S-Adenosyl-L-methionine + Cytosine <-> S-Adenosyl-L-homocysteine + H+ + 5-Methylcytosine | cytosol | 2.1.1.37 | - | -
S-adenosylhomocysteine nucleosidase | S-Adenosyl-L-homocysteine + H2O -> Adenine + S-Ribosyl-L-homocysteine | cytosol | 3.2.2.9 | I6J50_RS15465 | -
S-ribosylhomocysteine cleavage enzyme | S-Ribosyl-L-homocysteine -> 4,5-dihydroxy-2,3-pentanedione + L-Homocysteine | cytosol | 4.4.1.21 | I6J50_RS15460 | -
4,5-dihydroxy-2,3-pentanedione cyclization (spontaneous) | 4,5-dihydroxy-2,3-pentanedione -> (2R,4S)-2-methyl-2,4-dihydroxydihydrofuran-3-one | cytosol | - | none (spontaneous) | -
(2R,4S)-2-methyl-2,3,3,4-tetrahydroxytetrahydrofuran synthesis (spontaneous) | H2O + (2R,4S)-2-methyl-2,4-dihydroxydihydrofuran-3-one -> (2R,4S)-2-methyl-2,3,3,4-tetrahydroxytetrahydrofuran | cytosol | - | none (spontaneous) | -
METS | 5-Methyltetrahydrofolate + L-Homocysteine -> L-Methionine + 5,6,7,8-Tetrahydrofolate | cytosol | 2.1.1.13 | metH | -
Methionine oxidation (spontaneous) | Hydrogen peroxide + L-Methionine -> H2O + L-Methionine Sulfoxide | cytosol | - | none (spontaneous) | -
L-methionine-S-oxide reductase | L-Methionine Sulfoxide + Reduced thioredoxin -> H2O + L-Methionine + Oxidized thioredoxin | cytosol | 1.8.4.14 | msrA | -
Homoserine O-succinyltransferase | L-Homoserine + Succinyl-CoA -> Coenzyme A + O-Succinyl-L-homoserine | cytosol | 2.3.1.46 | metA | -
O-succinylhomoserine lyase (L-cysteine) | L-Cysteine + O-Succinyl-L-homoserine -> L-Cystathionine + H+ + Succinate | cytosol | 2.5.1.48 | I6J50_RS02615 | -
Cystathionine b-lyase | L-Cystathionine + H2O -> L-Homocysteine + Ammonium + Pyruvate | cytosol | 4.4.1.8 | I6J50_RS02650 | -
O-succinylhomoserine lyase (H2S) | Hydrogen sulfide + O-Succinyl-L-homoserine -> H+ + L-Homocysteine + Succinate | cytosol | 2.5.1.48 | I6J50_RS02615 | -

Genes: I6J50_RS15465, I6J50_RS02615, I6J50_RS16485, I6J50_RS02650, metA, metK, metH, I6J50_RS00915, WP_050765356.1, msrA, I6J50_RS15460

Subsystem: Methionine Metabolism